Pathway: Degradation of aromatic compounds - Serratia entomophila
KEGG pathway senp01220
Organism: Serratia entomophila (Prokaryotes > Bacteria > Enterobacteria > Serratia)
Genes are placed on KEGG's reference pathway by orthology. The organism may not use every step.
Only part of this genome's gene assignments is listed here.
Class: Pathway map

## Benzoate degradation, benzoate => catechol / methylbenzoate => methylcatechol (module M00551, complete in this genome)
Step 1: Benzoate => (1R,6S)-1,6-Dihydroxycyclohexa-2,4-diene-1-carboxylate. Benzoate + NADH + H+ + Oxygen <=> (1R,6S)-1,6-Dihydroxycyclohexa-2,4-diene-1-carboxylate + NAD+ (R05621, EC 1.14.12.10). Catalysed by benzoate/toluate 1,2-dioxygenase subunit beta: benB (KHA73_15010); benzoate/toluate 1,2-dioxygenase reductase component: KHA73_15015.
Step 2: (1R,6S)-1,6-Dihydroxycyclohexa-2,4-diene-1-carboxylate => Catechol. Reaction R00813.
Step 3: New starting compound: Toluate => cis-1,2-Dihydroxy-4-methylcyclohexa-3,5-diene-1-carboxylate. Toluate + Oxygen + NADH + H+ <=> cis-1,2-Dihydroxy-4-methylcyclohexa-3,5-diene-1-carboxylate + NAD+ (R05290, EC 1.14.12.-). Catalysed by benzoate/toluate 1,2-dioxygenase subunit beta: benB; benzoate/toluate 1,2-dioxygenase reductase component: KHA73_15015.
Step 4: cis-1,2-Dihydroxy-4-methylcyclohexa-3,5-diene-1-carboxylate => 4-Methylcatechol. Reaction R05292.
Step 5: New starting compound: o-Toluate => 1,2-Dihydroxy-6-methylcyclohexa-3,5-dienecarboxylate. o-Toluate + Oxygen + NADH + H+ <=> 1,2-Dihydroxy-6-methylcyclohexa-3,5-dienecarboxylate + NAD+ (R05428, EC 1.14.12.-). Catalysed by benzoate/toluate 1,2-dioxygenase subunit beta: benB; benzoate/toluate 1,2-dioxygenase reductase component: KHA73_15015.
Step 6: 1,2-Dihydroxy-6-methylcyclohexa-3,5-dienecarboxylate => 2,3-Dihydroxytoluene. Reaction R05314.
Step 7: New starting compound: m-Methylbenzoate => 1,6-Dihydroxy-5-methylcyclohexa-2,4-dienecarboxylate. m-Methylbenzoate + NADH + Oxygen + H+ <=> 1,6-Dihydroxy-5-methylcyclohexa-2,4-dienecarboxylate + NAD+ (R05665, EC 1.14.12.-). Catalysed by benzoate/toluate 1,2-dioxygenase subunit beta: benB; benzoate/toluate 1,2-dioxygenase reductase component: KHA73_15015.
Step 8: 1,6-Dihydroxy-5-methylcyclohexa-2,4-dienecarboxylate => 2,3-Dihydroxytoluene. Reaction R05309.

## Catechol ortho-cleavage, catechol => 3-oxoadipate (module M00568, complete in this genome)
Step 1: Catechol => cis,cis-Muconate. Catechol + Oxygen <=> cis,cis-Muconate (R00817, EC 1.13.11.1). Catalysed by catechol 1,2-dioxygenase: catA (KHA73_15000).
Step 2: cis,cis-Muconate => (S)-5-Oxo-2,5-dihydrofuran-2-acetate. Reaction R06989.
Step 3: (S)-5-Oxo-2,5-dihydrofuran-2-acetate <=> 2-Oxo-2,3-dihydrofuran-5-acetate (R06990, EC 5.3.3.4). Catalysed by muconolactone D-isomerase: catC (KHA73_14995).
Step 4: 2-Oxo-2,3-dihydrofuran-5-acetate => 3-Oxoadipate. 2-Oxo-2,3-dihydrofuran-5-acetate + H2O <=> 3-Oxoadipate (R02991, EC 3.1.1.24). Catalysed by 3-oxoadipate enol-lactonase: pcaD (KHA73_14985).

## Further reactions
Acetaldehyde => Acetyl-CoA. Acetaldehyde + CoA + NAD+ <=> Acetyl-CoA + NADH + H+ (R00228, EC 1.2.1.10). Catalysed by acetaldehyde dehydrogenase / alcohol dehydrogenase: adhE (KHA73_13335).
2-Hydroxy-5-carboxymethylmuconate semialdehyde => 5-Carboxymethyl-2-hydroxymuconate. 2-Hydroxy-5-carboxymethylmuconate semialdehyde + NAD+ + H2O <=> 5-Carboxymethyl-2-hydroxymuconate + NADH + H+ (R04418, EC 1.2.1.60). Catalysed by 5-carboxymethyl-2-hydroxymuconic-semialdehyde dehydrogenase: hpaE (KHA73_02650).
4-Methylcatechol => 3-Methyl-cis,cis-hexadienedioate. 4-Methylcatechol + Oxygen <=> 3-Methyl-cis,cis-hexadienedioate (R05299, EC 1.13.11.1). Catalysed by catechol 1,2-dioxygenase: catA.
Toluate => cis-1,2-Dihydroxy-4-methylcyclohexa-3,5-diene-1-carboxylate. Toluate + Oxygen + NADPH + H+ <=> cis-1,2-Dihydroxy-4-methylcyclohexa-3,5-diene-1-carboxylate + NADP+ (R05291, EC 1.14.12.-). Catalysed by benzoate/toluate 1,2-dioxygenase subunit beta: benB; benzoate/toluate 1,2-dioxygenase reductase component: KHA73_15015.
2-Carboxy-2,5-dihydro-5-oxofuran-2-acetate => 2-Oxo-2,3-dihydrofuran-5-acetate. 2-Carboxy-2,5-dihydro-5-oxofuran-2-acetate <=> 2-Oxo-2,3-dihydrofuran-5-acetate + CO2 (R03470, EC 4.1.1.44). Catalysed by 4-carboxymuconolactone decarboxylase: KHA73_07540.
Benzoate => (1R,6S)-1,6-Dihydroxycyclohexa-2,4-diene-1-carboxylate. Benzoate + NADPH + H+ + Oxygen <=> (1R,6S)-1,6-Dihydroxycyclohexa-2,4-diene-1-carboxylate + NADP+ (R05622, EC 1.14.12.10). Catalysed by benzoate/toluate 1,2-dioxygenase subunit beta: benB; benzoate/toluate 1,2-dioxygenase reductase component: KHA73_15015.
Phenol => 4-Hydroxybenzoate. 4-Hydroxybenzoate <=> Phenol + CO2 (R01238, EC 4.1.1.61). Catalysed by flavin prenyltransferase: KHA73_16795.
4-Hydroxyphenylacetate => 3,4-Dihydroxyphenylacetate. 4-Hydroxyphenylacetate + Oxygen + NADH + H+ <=> 3,4-Dihydroxyphenylacetate + NAD+ + H2O (R02698, EC 1.14.14.9). Catalysed by 4-hydroxyphenylacetate 3-monooxygenase: hpaB (KHA73_02685).
1-Hydroxymethylnaphthalene => 1-Naphthaldehyde. 1-Hydroxymethylnaphthalene + NAD+ <=> 1-Naphthaldehyde + NADH + H+ (R06917, EC 1.1.1.1). Catalysed by S-(hydroxymethyl)glutathione dehydrogenase / alcohol dehydrogenase: KHA73_07945, KHA73_12675; acetaldehyde dehydrogenase / alcohol dehydrogenase: adhE; alcohol dehydrogenase, propanol-preferring: adhP (KHA73_12100).
(2-Naphthyl)methanol => 2-Naphthaldehyde. (2-Naphthyl)methanol + NAD+ <=> 2-Naphthaldehyde + NADH + H+ (R06927, EC 1.1.1.1). Catalysed by S-(hydroxymethyl)glutathione dehydrogenase / alcohol dehydrogenase: KHA73_07945, KHA73_12675; acetaldehyde dehydrogenase / alcohol dehydrogenase: adhE; alcohol dehydrogenase, propanol-preferring: adhP.
2-Fluorobenzoate => 6-Fluorocyclohexadiene-cis,cis-1,2-diol-1-carboxylate. 2-Fluorobenzoate + NADH + H+ + Oxygen <=> 6-Fluorocyclohexadiene-cis,cis-1,2-diol-1-carboxylate + NAD+ (R08101, EC 1.14.12.10). Catalysed by benzoate/toluate 1,2-dioxygenase subunit beta: benB; benzoate/toluate 1,2-dioxygenase reductase component: KHA73_15015.
3-Fluorobenzoate => 5-Fluorocyclohexadiene-cis,cis-1,2-diol-1-carboxylate. 3-Fluorobenzoate + NADH + H+ + Oxygen <=> 5-Fluorocyclohexadiene-cis,cis-1,2-diol-1-carboxylate + NAD+ (R08109, EC 1.14.12.10). Catalysed by benzoate/toluate 1,2-dioxygenase subunit beta: benB; benzoate/toluate 1,2-dioxygenase reductase component: KHA73_15015.
4-Fluorobenzoate => 4-Fluorocyclohexadiene-cis,cis-1,2-diol-1-carboxylate. 4-Fluorobenzoate + NADH + H+ + Oxygen <=> 4-Fluorocyclohexadiene-cis,cis-1,2-diol-1-carboxylate + NAD+ (R08110, EC 1.14.12.10). Catalysed by benzoate/toluate 1,2-dioxygenase subunit beta: benB; benzoate/toluate 1,2-dioxygenase reductase component: KHA73_15015.

## Modules complete in this genome
Benzoate degradation, benzoate => catechol / methylbenzoate => methylcatechol (M00551)
Catechol ortho-cleavage, catechol => 3-oxoadipate (M00568)
